Riboflavin metabolism in Parahaemophilus parainfluenzae
Subsystem of Haemophilus_parainfluenzae (ChildrenGutMicrobialGEMs), a genome-scale metabolic model of Parahaemophilus parainfluenzae. It holds 9 reactions.

1. 5-amino-6-(5-phosphoribitylamino)uracil:NADP+ 1'-oxidoreductase (rxn02474), EC 1.1.1.193
   NADP + 5-Amino-6--5-phosphoribitylaminouracil <-> H+ + NADPH + 5-Amino-6--5-phosphoribosylaminouracil  (cytosol)

2. GTP 7,8-8,9-dihydrolase (pyrophosphate-forming) (rxn00300), EC 3.5.4.25
   3 H2O + GTP -> PPi + H+ + Formate + 2,5-Diamino-6-(5'-phosphoribosylamino)-4-pyrimidineone  (cytosol)

3. 2,5-Diamino-6-hydroxy-4-(5-phosphoribosylamino)-pyrimidine (rxn02475), EC 3.5.4.26
   H+ + H2O + 2,5-Diamino-6-(5'-phosphoribosylamino)-4-pyrimidineone -> NH3 + 5-Amino-6--5-phosphoribosylaminouracil  (cytosol)

4. 3,4-Dihydroxy-2-butanone 4-phosphate synthase (rxn05040), EC 4.1.99.12
   D-Ribulose5-phosphate -> H+ + Formate + 3-4-dihydroxy-2-butanone4-phosphate  (cytosol)

5. 6,7-Dimethyl-8-(1-D-ribityl)lumazine:6,7-dimethyl-8-(1-D-ribityl) (rxn03080), EC 2.5.1.78
   4--1-D-Ribitylamino-5-aminouracil + 3-4-dihydroxy-2-butanone4-phosphate <-> H+ + 2 H2O + Phosphate + 6-7-Dimethyl-8--1-D-ribityllumazine  (cytosol)

6. 6,7-Dimethyl-8-(1-D-ribityl)lumazine:6,7-dimethyl-8-(1-D-ribityl) (rxn00048), EC 2.5.1.9
   2 6-7-Dimethyl-8--1-D-ribityllumazine -> 4--1-D-Ribitylamino-5-aminouracil + Riboflavin  (cytosol)

7. ATP:riboflavin 5'-phosphotransferase (rxn00392), EC 2.7.1.26
   ATP + Riboflavin <-> ADP + FMN  (cytosol)

8. ATP:FMN adenylyltransferase (rxn00122), EC 2.7.7.2
   ATP + FMN -> PPi + FAD  (cytosol)

9. pyrimidine phosphatase (rxn05039), EC 3.1.3.-
   H2O + 5-Amino-6--5-phosphoribitylaminouracil -> H+ + Phosphate + 4--1-D-Ribitylamino-5-aminouracil  (cytosol)
   Genes: unknown gene